# Ethanolamine-phosphate cytidylyltransferase (gene PCYT2, UniProt Q99447, HMDBP00738, locus 17q25.3); also called CTP:phosphoethanolamine cytidylyltransferase, Phosphorylethanolamine transferase (part 4 of 7)

Organism: Homo sapiens

## Pathways
Phosphatidylcholine Biosynthesis PC(24:1(15Z)/18:4(6Z,9Z,12Z,15Z)) (SMP15038); Phosphatidylcholine Biosynthesis PC(24:1(15Z)/20:0) (SMP15039); Phosphatidylcholine Biosynthesis PC(24:1(15Z)/20:1(11Z)) (SMP15040); Phosphatidylcholine Biosynthesis PC(24:1(15Z)/20:2(11Z,14Z)) (SMP15041); Phosphatidylcholine Biosynthesis PC(24:1(15Z)/20:3(5Z,8Z,11Z)) (SMP15042); Phosphatidylcholine Biosynthesis PC(24:1(15Z)/20:3(8Z,11Z,14Z)) (SMP15043); Phosphatidylcholine Biosynthesis PC(24:1(15Z)/20:4(5Z,8Z,11Z,14Z)) (SMP15044); Phosphatidylcholine Biosynthesis PC(24:1(15Z)/20:4(8Z,11Z,14Z,17Z)) (SMP15045); Phosphatidylcholine Biosynthesis PC(24:1(15Z)/20:5(5Z,8Z,11Z,14Z,17Z)) (SMP15046); Phosphatidylcholine Biosynthesis PC(24:1(15Z)/22:0) (SMP15047); Phosphatidylcholine Biosynthesis PC(24:1(15Z)/22:1(13Z)) (SMP15048); Phosphatidylcholine Biosynthesis PC(24:1(15Z)/22:2(13Z,16Z)) (SMP15049); Phosphatidylcholine Biosynthesis PC(24:1(15Z)/22:4(7Z,10Z,13Z,16Z)) (SMP15050); Phosphatidylcholine Biosynthesis PC(24:1(15Z)/22:5(4Z,7Z,10Z,13Z,16Z)) (SMP15051); Phosphatidylcholine Biosynthesis PC(24:1(15Z)/22:5(7Z,10Z,13Z,16Z,19Z)) (SMP15052); Phosphatidylcholine Biosynthesis PC(24:1(15Z)/22:6(4Z,7Z,10Z,13Z,16Z,19Z)) (SMP15053); Phosphatidylcholine Biosynthesis PC(24:1(15Z)/24:0) (SMP15054); Phosphatidylcholine Biosynthesis PC(24:1(15Z)/24:1(15Z)) (SMP15055); Phosphatidylcholine Biosynthesis PC(9D3/11D3) (SMP30268); Phosphatidylcholine Biosynthesis PC(9D3/11D5) (SMP30269); Phosphatidylcholine Biosynthesis PC(9D3/11M3) (SMP30273); Phosphatidylcholine Biosynthesis PC(9D3/11M5) (SMP30274); Phosphatidylcholine Biosynthesis PC(9D3/13D5) (SMP30270); Phosphatidylcholine Biosynthesis PC(9D3/13M5) (SMP30275); Phosphatidylcholine Biosynthesis PC(9D3/9D3) (SMP30271); Phosphatidylcholine Biosynthesis PC(9D3/9D5) (SMP30272); Phosphatidylcholine Biosynthesis PC(9D3/9M5) (SMP30276); Phosphatidylcholine Biosynthesis PC(9D5/11D3) (SMP30277); Phosphatidylcholine Biosynthesis PC(9D5/11D5) (SMP30278); Phosphatidylcholine Biosynthesis PC(9D5/11M3) (SMP30282); Phosphatidylcholine Biosynthesis PC(9D5/11M5) (SMP30283); Phosphatidylcholine Biosynthesis PC(9D5/13D5) (SMP30279); Phosphatidylcholine Biosynthesis PC(9D5/13M5) (SMP30284); Phosphatidylcholine Biosynthesis PC(9D5/9D3) (SMP30280); Phosphatidylcholine Biosynthesis PC(9D5/9D5) (SMP30281); Phosphatidylcholine Biosynthesis PC(9D5/9M5) (SMP30285); Phosphatidylcholine Biosynthesis PC(9M5/11D3) (SMP30313); Phosphatidylcholine Biosynthesis PC(9M5/11D5) (SMP30314); Phosphatidylcholine Biosynthesis PC(9M5/11M3) (SMP30318); Phosphatidylcholine Biosynthesis PC(9M5/11M5) (SMP30319); Phosphatidylcholine Biosynthesis PC(9M5/13D5) (SMP30315); Phosphatidylcholine Biosynthesis PC(9M5/13M5) (SMP30320); Phosphatidylcholine Biosynthesis PC(9M5/9D3) (SMP30316); Phosphatidylcholine Biosynthesis PC(9M5/9D5) (SMP30317); Phosphatidylcholine Biosynthesis PC(9M5/9M5) (SMP30321); Phosphatidylethanolamine Biosynthesis (SMP29731); phosphatidylethanolamine biosynthesis; Phosphatidylethanolamine Biosynthesis PE(11D3/11D3) (SMP30322); Phosphatidylethanolamine Biosynthesis PE(11D3/11D5) (SMP30323); Phosphatidylethanolamine Biosynthesis PE(11D3/11M3) (SMP30327); Phosphatidylethanolamine Biosynthesis PE(11D3/11M5) (SMP30328); Phosphatidylethanolamine Biosynthesis PE(11D3/13D5) (SMP30324); Phosphatidylethanolamine Biosynthesis PE(11D3/13M5) (SMP30329); Phosphatidylethanolamine Biosynthesis PE(11D3/9D3) (SMP30325); Phosphatidylethanolamine Biosynthesis PE(11D3/9D5) (SMP30326); Phosphatidylethanolamine Biosynthesis PE(11D3/9M5) (SMP30330); Phosphatidylethanolamine Biosynthesis PE(11D5/11D3) (SMP30331); Phosphatidylethanolamine Biosynthesis PE(11D5/11D5) (SMP30332); Phosphatidylethanolamine Biosynthesis PE(11D5/11M3) (SMP30336); Phosphatidylethanolamine Biosynthesis PE(11D5/11M5) (SMP30337); Phosphatidylethanolamine Biosynthesis PE(11D5/13D5) (SMP30333); Phosphatidylethanolamine Biosynthesis PE(11D5/13M5) (SMP30338); Phosphatidylethanolamine Biosynthesis PE(11D5/9D3) (SMP30334); Phosphatidylethanolamine Biosynthesis PE(11D5/9D5) (SMP30335); Phosphatidylethanolamine Biosynthesis PE(11D5/9M5) (SMP30339); Phosphatidylethanolamine Biosynthesis PE(11M3/11D3) (SMP30367); Phosphatidylethanolamine Biosynthesis PE(11M3/11D5) (SMP30368); Phosphatidylethanolamine Biosynthesis PE(11M3/11M3) (SMP30372); Phosphatidylethanolamine Biosynthesis PE(11M3/11M5) (SMP30373); Phosphatidylethanolamine Biosynthesis PE(11M3/13D5) (SMP30369); Phosphatidylethanolamine Biosynthesis PE(11M3/13M5) (SMP30374); Phosphatidylethanolamine Biosynthesis PE(11M3/9D3) (SMP30370); Phosphatidylethanolamine Biosynthesis PE(11M3/9D5) (SMP30371); Phosphatidylethanolamine Biosynthesis PE(11M3/9M5) (SMP30375); Phosphatidylethanolamine Biosynthesis PE(11M5/11D3) (SMP30376); Phosphatidylethanolamine Biosynthesis PE(11M5/11D5) (SMP30377); Phosphatidylethanolamine Biosynthesis PE(11M5/11M3) (SMP30381); Phosphatidylethanolamine Biosynthesis PE(11M5/11M5) (SMP30382); Phosphatidylethanolamine Biosynthesis PE(11M5/13D5) (SMP30378); Phosphatidylethanolamine Biosynthesis PE(11M5/13M5) (SMP30383); Phosphatidylethanolamine Biosynthesis PE(11M5/9D3) (SMP30379); Phosphatidylethanolamine Biosynthesis PE(11M5/9D5) (SMP30380); Phosphatidylethanolamine Biosynthesis PE(11M5/9M5) (SMP30384); Phosphatidylethanolamine Biosynthesis PE(13D5/11D3) (SMP30340); Phosphatidylethanolamine Biosynthesis PE(13D5/11D5) (SMP30341); Phosphatidylethanolamine Biosynthesis PE(13D5/11M3) (SMP30345); Phosphatidylethanolamine Biosynthesis PE(13D5/11M5) (SMP30346); Phosphatidylethanolamine Biosynthesis PE(13D5/13D5) (SMP30342); Phosphatidylethanolamine Biosynthesis PE(13D5/13M5) (SMP30347); Phosphatidylethanolamine Biosynthesis PE(13D5/9D3) (SMP30343); Phosphatidylethanolamine Biosynthesis PE(13D5/9D5) (SMP30344); Phosphatidylethanolamine Biosynthesis PE(13D5/9M5) (SMP30348); Phosphatidylethanolamine Biosynthesis PE(13M5/11D3) (SMP30385); Phosphatidylethanolamine Biosynthesis PE(13M5/11D5) (SMP30386); Phosphatidylethanolamine Biosynthesis PE(13M5/11M3) (SMP30390); Phosphatidylethanolamine Biosynthesis PE(13M5/11M5) (SMP30391); Phosphatidylethanolamine Biosynthesis PE(13M5/13D5) (SMP30387); Phosphatidylethanolamine Biosynthesis PE(13M5/13M5) (SMP30392); Phosphatidylethanolamine Biosynthesis PE(13M5/9D3) (SMP30388); Phosphatidylethanolamine Biosynthesis PE(13M5/9D5) (SMP30389); Phosphatidylethanolamine Biosynthesis PE(13M5/9M5) (SMP30393); Phosphatidylethanolamine Biosynthesis PE(14:0/14:0) (SMP15056); Phosphatidylethanolamine Biosynthesis PE(14:0/14:1(9Z)) (SMP15057); Phosphatidylethanolamine Biosynthesis PE(14:0/15:0) (SMP15058); Phosphatidylethanolamine Biosynthesis PE(14:0/16:0) (SMP15059); Phosphatidylethanolamine Biosynthesis PE(14:0/16:1(9Z)) (SMP15060); Phosphatidylethanolamine Biosynthesis PE(14:0/18:0) (SMP15061); Phosphatidylethanolamine Biosynthesis PE(14:0/18:1(11Z)) (SMP15062); Phosphatidylethanolamine Biosynthesis PE(14:0/18:1(9Z)) (SMP15063); Phosphatidylethanolamine Biosynthesis PE(14:0/18:2(9Z,12Z)) (SMP15064); Phosphatidylethanolamine Biosynthesis PE(14:0/18:3(6Z,9Z,12Z)) (SMP15065); Phosphatidylethanolamine Biosynthesis PE(14:0/18:3(9Z,12Z,15Z)) (SMP15066); Phosphatidylethanolamine Biosynthesis PE(14:0/18:4(6Z,9Z,12Z,15Z)) (SMP15067); Phosphatidylethanolamine Biosynthesis PE(14:0/20:0) (SMP15068); Phosphatidylethanolamine Biosynthesis PE(14:0/20:1(11Z)) (SMP15069); Phosphatidylethanolamine Biosynthesis PE(14:0/20:2(11Z,14Z)) (SMP15070); Phosphatidylethanolamine Biosynthesis PE(14:0/20:3(5Z,8Z,11Z)) (SMP15071); Phosphatidylethanolamine Biosynthesis PE(14:0/20:3(8Z,11Z,14Z)) (SMP15072); Phosphatidylethanolamine Biosynthesis PE(14:0/20:4(5Z,8Z,11Z,14Z)) (SMP15073); Phosphatidylethanolamine Biosynthesis PE(14:0/20:4(8Z,11Z,14Z,17Z)) (SMP15074); Phosphatidylethanolamine Biosynthesis PE(14:0/20:5(5Z,8Z,11Z,14Z,17Z)) (SMP15075); Phosphatidylethanolamine Biosynthesis PE(14:0/22:0) (SMP15076); Phosphatidylethanolamine Biosynthesis PE(14:0/22:1(13Z)) (SMP15077); Phosphatidylethanolamine Biosynthesis PE(14:0/22:2(13Z,16Z)) (SMP15078); Phosphatidylethanolamine Biosynthesis PE(14:0/22:4(7Z,10Z,13Z,16Z)) (SMP15079); Phosphatidylethanolamine Biosynthesis PE(14:0/22:5(4Z,7Z,10Z,13Z,16Z)) (SMP15080); Phosphatidylethanolamine Biosynthesis PE(14:0/22:5(7Z,10Z,13Z,16Z,19Z)) (SMP15081); Phosphatidylethanolamine Biosynthesis PE(14:0/22:6(4Z,7Z,10Z,13Z,16Z,19Z)) (SMP15082); Phosphatidylethanolamine Biosynthesis PE(14:0/24:0) (SMP15083); Phosphatidylethanolamine Biosynthesis PE(14:0/24:1(15Z)) (SMP15084); Phosphatidylethanolamine Biosynthesis PE(14:1(9Z)/14:0) (SMP15085); Phosphatidylethanolamine Biosynthesis PE(14:1(9Z)/14:1(9Z)) (SMP15086); Phosphatidylethanolamine Biosynthesis PE(14:1(9Z)/15:0) (SMP15087); Phosphatidylethanolamine Biosynthesis PE(14:1(9Z)/16:0) (SMP15088); Phosphatidylethanolamine Biosynthesis PE(14:1(9Z)/16:1(9Z)) (SMP15089); Phosphatidylethanolamine Biosynthesis PE(14:1(9Z)/18:0) (SMP15090); Phosphatidylethanolamine Biosynthesis PE(14:1(9Z)/18:1(11Z)) (SMP15091); Phosphatidylethanolamine Biosynthesis PE(14:1(9Z)/18:1(9Z)) (SMP15092); Phosphatidylethanolamine Biosynthesis PE(14:1(9Z)/18:2(9Z,12Z)) (SMP15093); Phosphatidylethanolamine Biosynthesis PE(14:1(9Z)/18:3(6Z,9Z,12Z)) (SMP15094); Phosphatidylethanolamine Biosynthesis PE(14:1(9Z)/18:3(9Z,12Z,15Z)) (SMP15095); Phosphatidylethanolamine Biosynthesis PE(14:1(9Z)/18:4(6Z,9Z,12Z,15Z)) (SMP15096); Phosphatidylethanolamine Biosynthesis PE(14:1(9Z)/20:0) (SMP15097); Phosphatidylethanolamine Biosynthesis PE(14:1(9Z)/20:1(11Z)) (SMP15098); Phosphatidylethanolamine Biosynthesis PE(14:1(9Z)/20:2(11Z,14Z)) (SMP15099); Phosphatidylethanolamine Biosynthesis PE(14:1(9Z)/20:3(5Z,8Z,11Z)) (SMP15100); Phosphatidylethanolamine Biosynthesis PE(14:1(9Z)/20:3(8Z,11Z,14Z)) (SMP15101); Phosphatidylethanolamine Biosynthesis PE(14:1(9Z)/20:4(5Z,8Z,11Z,14Z)) (SMP15102); Phosphatidylethanolamine Biosynthesis PE(14:1(9Z)/20:4(8Z,11Z,14Z,17Z)) (SMP15103); Phosphatidylethanolamine Biosynthesis PE(14:1(9Z)/20:5(5Z,8Z,11Z,14Z,17Z)) (SMP15104); Phosphatidylethanolamine Biosynthesis PE(14:1(9Z)/22:0) (SMP15105); Phosphatidylethanolamine Biosynthesis PE(14:1(9Z)/22:1(13Z)) (SMP15106); Phosphatidylethanolamine Biosynthesis PE(14:1(9Z)/22:2(13Z,16Z)) (SMP15107); Phosphatidylethanolamine Biosynthesis PE(14:1(9Z)/22:4(7Z,10Z,13Z,16Z)) (SMP15108); Phosphatidylethanolamine Biosynthesis PE(14:1(9Z)/22:5(4Z,7Z,10Z,13Z,16Z)) (SMP15109); Phosphatidylethanolamine Biosynthesis PE(14:1(9Z)/22:5(7Z,10Z,13Z,16Z,19Z)) (SMP15110); Phosphatidylethanolamine Biosynthesis PE(14:1(9Z)/22:6(4Z,7Z,10Z,13Z,16Z,19Z)) (SMP15111); Phosphatidylethanolamine Biosynthesis PE(14:1(9Z)/24:0) (SMP15112); Phosphatidylethanolamine Biosynthesis PE(14:1(9Z)/24:1(15Z)) (SMP15113); Phosphatidylethanolamine Biosynthesis PE(15:0/14:0) (SMP15114); Phosphatidylethanolamine Biosynthesis PE(15:0/14:1(9Z)) (SMP15115); Phosphatidylethanolamine Biosynthesis PE(15:0/15:0) (SMP15116); Phosphatidylethanolamine Biosynthesis PE(15:0/16:0) (SMP15117); Phosphatidylethanolamine Biosynthesis PE(15:0/16:1(9Z)) (SMP15118); Phosphatidylethanolamine Biosynthesis PE(15:0/18:0) (SMP15119); Phosphatidylethanolamine Biosynthesis PE(15:0/18:1(11Z)) (SMP15120); Phosphatidylethanolamine Biosynthesis PE(15:0/18:1(9Z)) (SMP15121); Phosphatidylethanolamine Biosynthesis PE(15:0/18:2(9Z,12Z)) (SMP15122); Phosphatidylethanolamine Biosynthesis PE(15:0/18:3(6Z,9Z,12Z)) (SMP15123); Phosphatidylethanolamine Biosynthesis PE(15:0/18:3(9Z,12Z,15Z)) (SMP15124); Phosphatidylethanolamine Biosynthesis PE(15:0/18:4(6Z,9Z,12Z,15Z)) (SMP15125); Phosphatidylethanolamine Biosynthesis PE(15:0/20:0) (SMP15126); Phosphatidylethanolamine Biosynthesis PE(15:0/20:1(11Z)) (SMP15127); Phosphatidylethanolamine Biosynthesis PE(15:0/20:2(11Z,14Z)) (SMP15128); Phosphatidylethanolamine Biosynthesis PE(15:0/20:3(5Z,8Z,11Z)) (SMP15129); Phosphatidylethanolamine Biosynthesis PE(15:0/20:3(8Z,11Z,14Z)) (SMP15130); Phosphatidylethanolamine Biosynthesis PE(15:0/20:4(5Z,8Z,11Z,14Z)) (SMP15131); Phosphatidylethanolamine Biosynthesis PE(15:0/20:4(8Z,11Z,14Z,17Z)) (SMP15132); Phosphatidylethanolamine Biosynthesis PE(15:0/20:5(5Z,8Z,11Z,14Z,17Z)) (SMP15133); Phosphatidylethanolamine Biosynthesis PE(15:0/22:0) (SMP15134); Phosphatidylethanolamine Biosynthesis PE(15:0/22:1(13Z)) (SMP15135); Phosphatidylethanolamine Biosynthesis PE(15:0/22:2(13Z,16Z)) (SMP15136); Phosphatidylethanolamine Biosynthesis PE(15:0/22:4(7Z,10Z,13Z,16Z)) (SMP15137); Phosphatidylethanolamine Biosynthesis PE(15:0/22:5(4Z,7Z,10Z,13Z,16Z)) (SMP15138); Phosphatidylethanolamine Biosynthesis PE(15:0/22:5(7Z,10Z,13Z,16Z,19Z)) (SMP15139); Phosphatidylethanolamine Biosynthesis PE(15:0/22:6(4Z,7Z,10Z,13Z,16Z,19Z)) (SMP15140); Phosphatidylethanolamine Biosynthesis PE(15:0/24:0) (SMP15141); Phosphatidylethanolamine Biosynthesis PE(15:0/24:1(15Z)) (SMP15142); Phosphatidylethanolamine Biosynthesis PE(16:0/14:0) (SMP15143); Phosphatidylethanolamine Biosynthesis PE(16:0/14:1(9Z)) (SMP15144); Phosphatidylethanolamine Biosynthesis PE(16:0/15:0) (SMP15145); Phosphatidylethanolamine Biosynthesis PE(16:0/16:0) (SMP15146); Phosphatidylethanolamine Biosynthesis PE(16:0/16:1(9Z)) (SMP15147); Phosphatidylethanolamine Biosynthesis PE(16:0/18:0) (SMP15148); Phosphatidylethanolamine Biosynthesis PE(16:0/18:1(11Z)) (SMP15149); Phosphatidylethanolamine Biosynthesis PE(16:0/18:1(9Z)) (SMP15150); Phosphatidylethanolamine Biosynthesis PE(16:0/18:2(9Z,12Z)) (SMP15151); Phosphatidylethanolamine Biosynthesis PE(16:0/18:3(6Z,9Z,12Z)) (SMP15152); Phosphatidylethanolamine Biosynthesis PE(16:0/18:3(9Z,12Z,15Z)) (SMP15153); Phosphatidylethanolamine Biosynthesis PE(16:0/18:4(6Z,9Z,12Z,15Z)) (SMP15154); Phosphatidylethanolamine Biosynthesis PE(16:0/20:0) (SMP15155); Phosphatidylethanolamine Biosynthesis PE(16:0/20:1(11Z)) (SMP15156); Phosphatidylethanolamine Biosynthesis PE(16:0/20:2(11Z,14Z)) (SMP15157); Phosphatidylethanolamine Biosynthesis PE(16:0/20:3(5Z,8Z,11Z)) (SMP15158); Phosphatidylethanolamine Biosynthesis PE(16:0/20:3(8Z,11Z,14Z)) (SMP15159); Phosphatidylethanolamine Biosynthesis PE(16:0/20:4(5Z,8Z,11Z,14Z)) (SMP15160); Phosphatidylethanolamine Biosynthesis PE(16:0/20:4(8Z,11Z,14Z,17Z)) (SMP15161); Phosphatidylethanolamine Biosynthesis PE(16:0/20:5(5Z,8Z,11Z,14Z,17Z)) (SMP15162); Phosphatidylethanolamine Biosynthesis PE(16:0/22:0) (SMP15163); Phosphatidylethanolamine Biosynthesis PE(16:0/22:1(13Z)) (SMP15164); Phosphatidylethanolamine Biosynthesis PE(16:0/22:2(13Z,16Z)) (SMP15165); Phosphatidylethanolamine Biosynthesis PE(16:0/22:4(7Z,10Z,13Z,16Z)) (SMP15166); Phosphatidylethanolamine Biosynthesis PE(16:0/22:5(4Z,7Z,10Z,13Z,16Z)) (SMP15167); Phosphatidylethanolamine Biosynthesis PE(16:0/22:5(7Z,10Z,13Z,16Z,19Z)) (SMP15168); Phosphatidylethanolamine Biosynthesis PE(16:0/22:6(4Z,7Z,10Z,13Z,16Z,19Z)) (SMP15169); Phosphatidylethanolamine Biosynthesis PE(16:0/24:0) (SMP15170); Phosphatidylethanolamine Biosynthesis PE(16:0/24:1(15Z)) (SMP15171); Phosphatidylethanolamine Biosynthesis PE(16:1(9Z)/14:0) (SMP15172); Phosphatidylethanolamine Biosynthesis PE(16:1(9Z)/14:1(9Z)) (SMP15173); Phosphatidylethanolamine Biosynthesis PE(16:1(9Z)/15:0) (SMP15174); Phosphatidylethanolamine Biosynthesis PE(16:1(9Z)/16:0) (SMP15175); Phosphatidylethanolamine Biosynthesis PE(16:1(9Z)/16:1(9Z)) (SMP15176); Phosphatidylethanolamine Biosynthesis PE(16:1(9Z)/18:0) (SMP30235); Phosphatidylethanolamine Biosynthesis PE(16:1(9Z)/18:1(11Z)) (SMP15177); Phosphatidylethanolamine Biosynthesis PE(16:1(9Z)/18:1(9Z)) (SMP15178); Phosphatidylethanolamine Biosynthesis PE(16:1(9Z)/18:2(9Z,12Z)) (SMP15179); Phosphatidylethanolamine Biosynthesis PE(16:1(9Z)/18:3(6Z,9Z,12Z)) (SMP15180); Phosphatidylethanolamine Biosynthesis PE(16:1(9Z)/18:3(9Z,12Z,15Z)) (SMP15181); Phosphatidylethanolamine Biosynthesis PE(16:1(9Z)/18:4(6Z,9Z,12Z,15Z)) (SMP15182); Phosphatidylethanolamine Biosynthesis PE(16:1(9Z)/20:0) (SMP15183); Phosphatidylethanolamine Biosynthesis PE(16:1(9Z)/20:1(11Z)) (SMP15184); Phosphatidylethanolamine Biosynthesis PE(16:1(9Z)/20:2(11Z,14Z)) (SMP15185); Phosphatidylethanolamine Biosynthesis PE(16:1(9Z)/20:3(5Z,8Z,11Z)) (SMP15186); Phosphatidylethanolamine Biosynthesis PE(16:1(9Z)/20:3(8Z,11Z,14Z)) (SMP15187); Phosphatidylethanolamine Biosynthesis PE(16:1(9Z)/20:4(5Z,8Z,11Z,14Z)) (SMP15188); Phosphatidylethanolamine Biosynthesis PE(16:1(9Z)/20:4(8Z,11Z,14Z,17Z)) (SMP15189); Phosphatidylethanolamine Biosynthesis PE(16:1(9Z)/20:5(5Z,8Z,11Z,14Z,17Z)) (SMP15190); Phosphatidylethanolamine Biosynthesis PE(16:1(9Z)/22:0) (SMP15191); Phosphatidylethanolamine Biosynthesis PE(16:1(9Z)/22:1(13Z)) (SMP15192); Phosphatidylethanolamine Biosynthesis PE(16:1(9Z)/22:2(13Z,16Z)) (SMP15193); Phosphatidylethanolamine Biosynthesis PE(16:1(9Z)/22:4(7Z,10Z,13Z,16Z)) (SMP15194); Phosphatidylethanolamine Biosynthesis PE(16:1(9Z)/22:5(4Z,7Z,10Z,13Z,16Z)) (SMP15195); Phosphatidylethanolamine Biosynthesis PE(16:1(9Z)/22:5(7Z,10Z,13Z,16Z,19Z)) (SMP15196); Phosphatidylethanolamine Biosynthesis PE(16:1(9Z)/22:6(4Z,7Z,10Z,13Z,16Z,19Z)) (SMP15197); Phosphatidylethanolamine Biosynthesis PE(16:1(9Z)/24:0) (SMP15198); Phosphatidylethanolamine Biosynthesis PE(16:1(9Z)/24:1(15Z)) (SMP15199); Phosphatidylethanolamine Biosynthesis PE(18:0/14:0) (SMP15200); Phosphatidylethanolamine Biosynthesis PE(18:0/14:1(9Z)) (SMP15201); Phosphatidylethanolamine Biosynthesis PE(18:0/15:0) (SMP15202); Phosphatidylethanolamine Biosynthesis PE(18:0/16:0) (SMP15203); Phosphatidylethanolamine Biosynthesis PE(18:0/16:1(9Z)) (SMP15204); Phosphatidylethanolamine Biosynthesis PE(18:0/18:0) (SMP15205); Phosphatidylethanolamine Biosynthesis PE(18:0/18:1(11Z)) (SMP15206); Phosphatidylethanolamine Biosynthesis PE(18:0/18:1(9Z)) (SMP15207); Phosphatidylethanolamine Biosynthesis PE(18:0/18:2(9Z,12Z)) (SMP15208); Phosphatidylethanolamine Biosynthesis PE(18:0/18:3(6Z,9Z,12Z)) (SMP15209); Phosphatidylethanolamine Biosynthesis PE(18:0/18:3(9Z,12Z,15Z)) (SMP15210); Phosphatidylethanolamine Biosynthesis PE(18:0/18:4(6Z,9Z,12Z,15Z)) (SMP15211); Phosphatidylethanolamine Biosynthesis PE(18:0/20:0) (SMP15212); Phosphatidylethanolamine Biosynthesis PE(18:0/20:1(11Z)) (SMP15213); Phosphatidylethanolamine Biosynthesis PE(18:0/20:2(11Z,14Z)) (SMP15214); Phosphatidylethanolamine Biosynthesis PE(18:0/20:3(5Z,8Z,11Z)) (SMP15215); Phosphatidylethanolamine Biosynthesis PE(18:0/20:3(8Z,11Z,14Z)) (SMP15216); Phosphatidylethanolamine Biosynthesis PE(18:0/20:4(5Z,8Z,11Z,14Z)) (SMP15217); Phosphatidylethanolamine Biosynthesis PE(18:0/20:4(8Z,11Z,14Z,17Z)) (SMP15218); Phosphatidylethanolamine Biosynthesis PE(18:0/20:5(5Z,8Z,11Z,14Z,17Z)) (SMP15219); Phosphatidylethanolamine Biosynthesis PE(18:0/22:0) (SMP15220); Phosphatidylethanolamine Biosynthesis PE(18:0/22:1(13Z)) (SMP15221); Phosphatidylethanolamine Biosynthesis PE(18:0/22:2(13Z,16Z)) (SMP15222); Phosphatidylethanolamine Biosynthesis PE(18:0/22:4(7Z,10Z,13Z,16Z)) (SMP15223); Phosphatidylethanolamine Biosynthesis PE(18:0/22:5(4Z,7Z,10Z,13Z,16Z)) (SMP15224); Phosphatidylethanolamine Biosynthesis PE(18:0/22:5(7Z,10Z,13Z,16Z,19Z)) (SMP15225); Phosphatidylethanolamine Biosynthesis PE(18:0/22:6(4Z,7Z,10Z,13Z,16Z,19Z)) (SMP15226); Phosphatidylethanolamine Biosynthesis PE(18:0/24:0) (SMP15227); Phosphatidylethanolamine Biosynthesis PE(18:0/24:1(15Z)) (SMP15228); Phosphatidylethanolamine Biosynthesis PE(18:1(11Z)/14:0) (SMP15229); Phosphatidylethanolamine Biosynthesis PE(18:1(11Z)/14:1(9Z)) (SMP15230); Phosphatidylethanolamine Biosynthesis PE(18:1(11Z)/15:0) (SMP15231); Phosphatidylethanolamine Biosynthesis PE(18:1(11Z)/16:0) (SMP15232); Phosphatidylethanolamine Biosynthesis PE(18:1(11Z)/16:1(9Z)) (SMP15233); Phosphatidylethanolamine Biosynthesis PE(18:1(11Z)/18:0) (SMP15234); Phosphatidylethanolamine Biosynthesis PE(18:1(11Z)/18:1(11Z)) (SMP15235); Phosphatidylethanolamine Biosynthesis PE(18:1(11Z)/18:1(9Z)) (SMP15236); Phosphatidylethanolamine Biosynthesis PE(18:1(11Z)/18:2(9Z,12Z)) (SMP15237); Phosphatidylethanolamine Biosynthesis PE(18:1(11Z)/18:3(6Z,9Z,12Z)) (SMP15238); Phosphatidylethanolamine Biosynthesis PE(18:1(11Z)/18:3(9Z,12Z,15Z)) (SMP15239); Phosphatidylethanolamine Biosynthesis PE(18:1(11Z)/18:4(6Z,9Z,12Z,15Z)) (SMP15240); Phosphatidylethanolamine Biosynthesis PE(18:1(11Z)/20:0) (SMP15241); Phosphatidylethanolamine Biosynthesis PE(18:1(11Z)/20:1(11Z)) (SMP15242); Phosphatidylethanolamine Biosynthesis PE(18:1(11Z)/20:2(11Z,14Z)) (SMP15243); Phosphatidylethanolamine Biosynthesis PE(18:1(11Z)/20:3(5Z,8Z,11Z)) (SMP15244); Phosphatidylethanolamine Biosynthesis PE(18:1(11Z)/20:3(8Z,11Z,14Z)) (SMP15245); Phosphatidylethanolamine Biosynthesis PE(18:1(11Z)/20:4(5Z,8Z,11Z,14Z)) (SMP15246); Phosphatidylethanolamine Biosynthesis PE(18:1(11Z)/20:4(8Z,11Z,14Z,17Z)) (SMP15247); Phosphatidylethanolamine Biosynthesis PE(18:1(11Z)/20:5(5Z,8Z,11Z,14Z,17Z)) (SMP15248); Phosphatidylethanolamine Biosynthesis PE(18:1(11Z)/22:0) (SMP15249); Phosphatidylethanolamine Biosynthesis PE(18:1(11Z)/22:1(13Z)) (SMP15250); Phosphatidylethanolamine Biosynthesis PE(18:1(11Z)/22:2(13Z,16Z)) (SMP15251); Phosphatidylethanolamine Biosynthesis PE(18:1(11Z)/22:4(7Z,10Z,13Z,16Z)) (SMP15252); Phosphatidylethanolamine Biosynthesis PE(18:1(11Z)/22:5(4Z,7Z,10Z,13Z,16Z)) (SMP15253); Phosphatidylethanolamine Biosynthesis PE(18:1(11Z)/22:5(7Z,10Z,13Z,16Z,19Z)) (SMP15254); Phosphatidylethanolamine Biosynthesis PE(18:1(11Z)/22:6(4Z,7Z,10Z,13Z,16Z,19Z)) (SMP15255); Phosphatidylethanolamine Biosynthesis PE(18:1(11Z)/24:0) (SMP15256); Phosphatidylethanolamine Biosynthesis PE(18:1(11Z)/24:1(15Z)) (SMP15257); Phosphatidylethanolamine Biosynthesis PE(18:1(9Z)/14:0) (SMP15258); Phosphatidylethanolamine Biosynthesis PE(18:1(9Z)/14:1(9Z)) (SMP15259); Phosphatidylethanolamine Biosynthesis PE(18:1(9Z)/15:0) (SMP15260); Phosphatidylethanolamine Biosynthesis PE(18:1(9Z)/16:0) (SMP15261); Phosphatidylethanolamine Biosynthesis PE(18:1(9Z)/16:1(9Z)) (SMP15262); Phosphatidylethanolamine Biosynthesis PE(18:1(9Z)/18:0) (SMP15263); Phosphatidylethanolamine Biosynthesis PE(18:1(9Z)/18:1(11Z)) (SMP15264); Phosphatidylethanolamine Biosynthesis PE(18:1(9Z)/18:1(9Z)) (SMP15265); Phosphatidylethanolamine Biosynthesis PE(18:1(9Z)/18:2(9Z,12Z)) (SMP15266); Phosphatidylethanolamine Biosynthesis PE(18:1(9Z)/18:3(6Z,9Z,12Z)) (SMP15267); Phosphatidylethanolamine Biosynthesis PE(18:1(9Z)/18:3(9Z,12Z,15Z)) (SMP15268); Phosphatidylethanolamine Biosynthesis PE(18:1(9Z)/18:4(6Z,9Z,12Z,15Z)) (SMP15269); Phosphatidylethanolamine Biosynthesis PE(18:1(9Z)/20:0) (SMP15270); Phosphatidylethanolamine Biosynthesis PE(18:1(9Z)/20:1(11Z)) (SMP15271); Phosphatidylethanolamine Biosynthesis PE(18:1(9Z)/20:2(11Z,14Z)) (SMP15272); Phosphatidylethanolamine Biosynthesis PE(18:1(9Z)/20:3(5Z,8Z,11Z)) (SMP15273)